Metabolite Repair in Escherichia coli (genome 562.61488)
Subsystem of BiGGr 562_61488, a genome-scale metabolic model of Escherichia coli (genome 562.61488). It holds 8 reactions and 2 genes.
The model file names no subsystems; reactions are grouped by the subsystem or pathway that their identifiers have in BiGG, VMH, KEGG or MetaCyc, so a group may be only a fragment of its pathway.

- ADP(3-) + (S)-NADPHX(4-) => adenosine 5'-monophosphate(2-) + hydron + NADPH(4-) + hydrogenphosphate in the cytosol. NADPHX dehydratase, encoded by EEGBOGML_00487.
- water + NADPH(4-) => (R)-NADPHX(4-) in the cytosol. NADPH hydratase, encoded by EEGBOGML_02194.
- (R)-NADPHX(4-) <=> (S)-NADPHX(4-) in the cytosol. NADPHX epimerase, encoded by EEGBOGML_00487.
- water + NADPH(4-) => (S)-NADPHX(4-) in the cytosol. NADPH hydratase, encoded by EEGBOGML_02194.
- water + NADH(2-) => (R)-NADHX(2-) in the cytosol. NADH hydratase, encoded by EEGBOGML_02194.
- (S)-NADHX(2-) <=> (R)-NADHX(2-) in the cytosol. NADHX epimerase, encoded by EEGBOGML_00487.
- ADP(3-) + (S)-NADHX(2-) => adenosine 5'-monophosphate(2-) + hydron + NADH(2-) + hydrogenphosphate in the cytosol. NADHX dehydratase, encoded by EEGBOGML_00487.
- water + NADH(2-) => (S)-NADHX(2-) in the cytosol. NADH hydratase, encoded by EEGBOGML_02194.